filtered-Reactions.tbl (DriesClose/Validation-PaRMMoSaHN): adenine and adenosine salvage V
Organism: an organism or community that the file does not name
11 reactions and 3 genes.

1. Adenosine:phosphate alpha-D-ribosyltransferase (rxn01138_c0), EC 2.4.2.1
   Phosphate + Adenosine <-> Adenine + Ribose 1-phosphate  (cytosol)
   Genes: EGBHEG_10585 or EGBHEG_10700 or EGBHEG_16100
   KEGG R01561; MetaNetX MNXR103343

2. Deoxyadenosine:orthophosphate ribosyltransferase (rxn01859_c0), EC 2.4.2.1
   Phosphate + Deoxyadenosine <-> Adenine + deoxyribose-1-phosphate  (cytosol)
   Genes: EGBHEG_10585 or EGBHEG_10700 or EGBHEG_16100
   KEGG R02557; MetaNetX MNXR103344

3. Deoxyguanosine:orthophosphate ribosyltransferase (rxn01446_c0), EC 2.4.2.1
   Phosphate + Deoxyguanosine <-> Guanine + deoxyribose-1-phosphate  (cytosol)
   Genes: EGBHEG_10585 or EGBHEG_10700 or EGBHEG_16100
   KEGG R01969; MetaNetX MNXR103346

4. guanosine:phosphate alpha-D-ribosyltransferase (rxn01548_c0), EC 2.4.2.1
   Phosphate + Guanosine <-> Ribose 1-phosphate + Guanine  (cytosol)
   Genes: EGBHEG_10585 or EGBHEG_10700 or EGBHEG_16100
   KEGG R02147; MetaNetX MNXR103345

5. inosine:phosphate alpha-D-ribosyltransferase (rxn01358_c0), EC 2.4.2.1
   Phosphate + Inosine <-> Ribose 1-phosphate + HYXN  (cytosol)
   Genes: EGBHEG_10585 or EGBHEG_10700 or EGBHEG_16100
   KEGG R01863; MetaNetX MNXR103347

6. Deoxyinosine:orthophosphate ribosyltransferase (rxn01985_c0), EC 2.4.2.1
   Phosphate + Deoxyinosine <-> HYXN + deoxyribose-1-phosphate  (cytosol)
   Genes: EGBHEG_10585 or EGBHEG_10700 or EGBHEG_16100
   KEGG R02748; MetaNetX MNXR103348

7. deoxyuridine:orthophosphate 2-deoxy-D-ribosyltransferase (rxn01799_c0), EC 2.4.2.1
   Phosphate + Deoxyuridine <-> Uracil + deoxyribose-1-phosphate  (cytosol)
   Genes: EGBHEG_10585 or EGBHEG_10700 or EGBHEG_16100
   KEGG R02484; MetaNetX MNXR97818

8. purine-nucleoside:phosphate ribosyltransferase (rxn01684_c0), EC 2.4.2.1
   Phosphate + Nebularine <-> Ribose 1-phosphate + Purine  (cytosol)
   Genes: EGBHEG_10585 or EGBHEG_10700 or EGBHEG_16100
   KEGG R08368; MetaNetX MNXR103350

9. N-Ribosylnicotinamide:orthophosphate ribosyltransferase (rxn01646_c0), EC 2.4.2.1
   Phosphate + N-Ribosylnicotinamide -> H+ + Ribose 1-phosphate + Nicotinamide  (cytosol)
   Genes: EGBHEG_10585 or EGBHEG_10700 or EGBHEG_16100
   KEGG R02294; MetaNetX MNXR103048

10. Nicotinate D-ribonucleoside:orthophosphate ribosyltransferase (rxn01647_c0), EC 2.4.2.1
   Phosphate + Nicotinate D-ribonucleoside -> H+ + Ribose 1-phosphate + Niacin  (cytosol)
   Genes: EGBHEG_10585 or EGBHEG_10700 or EGBHEG_16100
   KEGG R02295; MetaNetX MNXR102011

11. Xanthosine:orthophosphate ribosyltransferase (rxn01649_c0), EC 2.4.2.1
   Phosphate + Xanthosine -> Ribose 1-phosphate + XAN  (cytosol)
   Genes: EGBHEG_10585 or EGBHEG_10700 or EGBHEG_16100
   KEGG R02297; MetaNetX MNXR103349

Genes: EGBHEG_10585, EGBHEG_10700, EGBHEG_16100